NAD de novo biosynthesis III in an organism or community that the file does not name
Subsystem of filtered-Reactions.tbl (DriesClose/Validation-PaRMMoSaHN), a genome-scale metabolic model of an organism or community that the file does not name. It holds 6 reactions and 6 genes.

1. ATP:nicotinamide-nucleotide adenylyltransferase (rxn00105_c0), EC 2.7.7.18
   ATP + Nicotinamide ribonucleotide <=> PPi + NAD  (cytosol)
   Genes: BCPNCO_06625

2. glycerone phosphate:iminosuccinate alkyltransferase (cyclizing) (rxn02988_c0), EC 2.5.1.72
   Iminoaspartate + Glycerone-phosphate => 2 H2O + Phosphate + Quinolinate  (cytosol)
   Genes: BCPNCO_05415

3. Nicotinate-nucleotide:pyrophosphate phosphoribosyltransferase (carboxylating) (rxn02402_c0), EC 2.4.2.19
   H+ + PRPP + Quinolinate => PPi + CO2 + Nicotinate ribonucleotide  (cytosol)
   Genes: BCPNCO_05405 or BCPNCO_05410

4. ATP:nicotinamide-nucleotide adenylyltransferase (rxn02155_c0), EC 2.7.7.18
   ATP + Nicotinate ribonucleotide <=> PPi + Deamido-NAD  (cytosol)
   Genes: BCPNCO_06625

5. deamido-NAD+:ammonia ligase (AMP-forming) (rxn00138_c0), EC 6.3.5.1
   NH3 + ATP + Deamido-NAD => PPi + 2 H+ + NAD + AMP  (cytosol)
   Genes: BCPNCO_05540 or BCPNCO_09205

6. Deamido-NAD+:L-glutamine amido-ligase (AMP-forming) (rxn00190_c0), EC 6.3.5.1
   H2O + ATP + L-Glutamine + Deamido-NAD => PPi + 2 H+ + NAD + L-Glutamate + AMP  (cytosol)
   Genes: BCPNCO_05540 or BCPNCO_09205